halo_metacyc_kegg (Halo-GEM): 3,8-divinyl-chlorophyllide a biosynthesis III (aerobic, light independent)
Organism: an organism that the file does not name
4 reactions and 4 genes.

1. uroporphyrinogen decarboxylase;uroporphyrinogen-III decarboxylase;uroporphyrinogen III decarboxylase (UROGENDECARBOX-RXN), EC 4.1.1.37
   4 H+ + uroporphyrinogen-III → 4 CO2 + coproporphyrinogen III  (system)
   Genes: TD01GL003637

2. coproporphyrinogen III oxidase;coproporphyrinogen-III oxidase (RXN0-1461), EC 1.3.3.3
   coproporphyrinogen III + oxygen + 2 H+ → 2 CO2 + protoporphyrinogen IX + 2 H2O  (system)
   Genes: TD01GL000640

3. protoporphyrinogen IX oxidase;protoporphyrinogen oxidase (PROTOPORGENOXI-RXN), EC 1.3.3.4
   3 oxygen + protoporphyrinogen IX → 3 hydrogen peroxide + protoporphyrin IX  (system)
   Genes: TD01GL003797

4. magnesium chelatase (RXN1F-20), EC 6.6.1.1
   ATP + Mg2+ + protoporphyrin IX + H2O → ADP + Mg-protoporphyrin + 3 H+ + phosphate  (system)
   Genes: TD01GL001464